Organism: Mus musculus
Category: Metabolic

## Description
A triglyceride (TG, triacylglycerol, TAG, or triacylglyceride) is an ester derived from glycerol and three fatty acids. Triglycerides are the main constituents of body fat in humans and other animals, as well as vegetable fat. They are also present in the blood to enable the bidirectional transference of adipose fat and blood glucose from the liver, and are a major component of human skin oils (Wikipedia). De novo biosynthesis of triglycerides is also known as the phosphatidic acid pathway, and it is mainly associated with the liver and adipose tissue. All membrane-localized enzymes are coloured dark green in the image. First, dihydroxyacetone phosphate (or glycerone phosphate) from glycolysis is used by the cytosolic enzyme glycerol-3-phosphate dehydrogenase [NAD(+)] to synthesize sn-glycerol 3-phosphate. Second, the mitochondrial outer membrane enzyme glycerol-3-phosphate acyltransferase esterifies an acyl-group to the sn-1 position of sn-glycerol 3-phosphate to form 1-acyl-sn-glycerol 3-phosphate (lysophosphatidic acid or LPA). The next three steps are localized to the endoplasmic reticulum membrane. The enzyme 1-acyl-sn-glycerol-3-phosphate acyltransferase converts LPA into phosphatidic acid (1,2-diacyl-sn-glycerol 3-phosphate) by esterifying an acyl-group to the sn-2 position of the glycerol backbone. Next, magnesium-dependent phosphatidate phosphatase catalyzes the conversion of phosphatidic acid into diacylglycerol. Last, the enzyme diacylglycerol O-acyltransferase synthesizes triacylglycerol from diacylglycerol and a fatty acyl-CoA.

## Steps
1. NADH + Dihydroxyacetone phosphate + Hydrogen Ion => NAD + Glycerol 3-phosphate; catalysed by Glycerol-3-phosphate dehydrogenase [NAD(+)], cytoplasmic (Gpd1)
2. Isoeicosanoyl-CoA + Glycerol 3-phosphate => Coenzyme A + LPA(i-20:0/0:0); catalysed by Glycerol-3-phosphate acyltransferase 1, mitochondrial (Gpam)
3. Transport: LPA(i-20:0/0:0) [Mitochondrial Outer Membrane] => LPA(i-20:0/0:0) [Endoplasmic Reticulum Membrane]
4. LPA(i-20:0/0:0) + Palmityl-CoA => Coenzyme A + PA(i-20:0/16:0); catalysed by 1-acyl-sn-glycerol-3-phosphate acyltransferase beta (Agpat2)
5. PA(i-20:0/16:0) + Water => DG(i-20:0/16:0/0:0) + Phosphate; catalysed by Phosphatidate phosphatase LPIN1 (Lpin1)
6. Isotetracosanoyl-CoA + DG(i-20:0/16:0/0:0) => TG(i-20:0/16:0/i-24:0) + Coenzyme A; catalysed by Diacylglycerol O-acyltransferase 1 (Dgat1)

## Linked pathways
Glycolysis via Dihydroxyacetone phosphate

## Proteins
Diacylglycerol O-acyltransferase 1 (Dgat1, Q9Z2A7); Glycerol-3-phosphate acyltransferase 1, mitochondrial (Gpam, Q61586); Phosphatidate phosphatase LPIN1 (Lpin1, Q91ZP3); 1-acyl-sn-glycerol-3-phosphate acyltransferase beta (Agpat2, Q8K3K7); Glycerol-3-phosphate dehydrogenase [NAD(+)], cytoplasmic (Gpd1, P13707)

## Metabolites
Coenzyme A; DG(i-20:0/16:0/0:0); Dihydroxyacetone phosphate; Glycerol 3-phosphate; Hydrogen Ion; Isoeicosanoyl-CoA; Isotetracosanoyl-CoA; LPA(i-20:0/0:0); NAD; NADH; PA(i-20:0/16:0); Palmityl-CoA; Phosphate; TG(i-20:0/16:0/i-24:0); Water

Pathway: De Novo Triacylglycerol Biosynthesis TG(i-20:0/16:0/i-24:0) (SMP0103796, PW104836)